Valine, leucine and isoleucine biosynthesis in Campylobacter jejuni subsp. jejuni
Subsystem of Campylobacter jejuni subsp. jejuni CF93-6 (ModelSEED/ProjectNotebooks), a genome-scale metabolic model of Campylobacter jejuni subsp. jejuni. It holds 10 reactions and 7 genes.
The model file names no subsystems; reactions are grouped by the subsystem or pathway that their identifiers have in BiGG, VMH, KEGG or MetaCyc, so a group may be only a fragment of its pathway.

- Pyruvate + L-Valine <=> L-Alanine + 3-Methyl-2-oxobutanoate in the cytosol. L-Valine:pyruvate aminotransferase (EC 2.6.1.66), encoded by GAP.
- H2O + 3-Methyl-2-oxobutanoate + Acetyl-CoA => 2-Isopropylmalate + CoA + H+ in the cytosol. 3-Carboxy-3-hydroxy-4-methylpentanoate 3-methyl-2-oxobutanoate-lyase (EC 2.3.3.13, 4.1.3.12), encoded by peg_984.
- 2-Isopropylmalate <=> H2O + 2-Isopropylmaleate in the cytosol. 2-Isopropylmalate hydro-lyase (EC 4.2.1.33), encoded by peg_981 or peg_982.
- 3-Isopropylmalate <=> H2O + 2-Isopropylmaleate in the cytosol. 3-Isopropylmalate hydro-lyase (EC 4.2.1.33), encoded by peg_981 and peg_982.
- NADP + 2,3-Dihydroxy-3-methylvalerate <=> (R)-3-Hydroxy-3-methyl-2-oxopentanoate + NADPH + H+ in the cytosol. (R)-2,3-Dihydroxy-3-methylpentanoate:NADP+ oxidoreductase (EC 1.1.1.86), encoded by peg_246.
- 2-Aceto-2-hydroxybutanoate <=> (R)-3-Hydroxy-3-methyl-2-oxopentanoate in the cytosol. (S)-2-Aceto-2-hydroxybutanoate:NADP+ oxidoreductase (isomerizing) (EC 1.1.1.86, 5.4.99.3), encoded by peg_246.
- 2,3-Dihydroxy-3-methylvalerate => 3MOP + H2O in the cytosol. (R)-2,3-Dihydroxy-3-methylpentanoate hydro-lyase (EC 4.2.1.9), encoded by peg_1007.
- NAD + 3-Isopropylmalate <=> 2-isopropyl-3-oxosuccinate + NADH + H+ in the cytosol. 3-Isopropylmalate:NAD+ oxidoreductase (EC 1.1.1.85), encoded by peg_983.
- 2-isopropyl-3-oxosuccinate + H+ => CO2 + 4MOP in the cytosol. 2-Oxo-4-methyl-3-carboxypentanoate decarboxylation, spontaneous (no gene).
- 2,3-Dihydroxy-isovalerate + NADP <=> 2-Oxo-3-hydroxyisovalerate + NADPH + H+ in the cytosol. (R)-2,3-Dihydroxy-3-methylbutanoate:NADP+ oxidoreductase (EC 1.1.1.86), encoded by peg_246.

Genes: peg_984, GAP, peg_246, peg_1007, peg_981, peg_982, peg_983